One subsystem of Mergem of  translated to metanetx (mergem v1.1.0) (natJimenez/eukaryo_methods), a genome-scale metabolic model of an organism or community that the file does not name: 9 reactions and 18 genes.

- an N-acetyl-β-D-glucosaminyl-R + UDP-α-D-galactose -> a type 2 histo-blood group antigen precursor disaccharide + H+ + UDP in the cytosol. β-N-acetylglucosaminylglycopeptide β-1,4-galactosyltransferase, encoded by gp_EGW__ZERO____EIGHT____ONE____ZERO____EIGHT______FOUR____SIX______ONE__ or gp_EGW__ZERO____TWO____FOUR____SEVEN____FOUR______FOUR____SIX______ONE__ or gp_EGW__ONE____THREE____TWO____FOUR____EIGHT______FOUR____SIX______ONE__ or gp_EGW__ZERO____EIGHT____FIVE____SIX____ONE______FOUR____SIX______ONE__ or gp_EGV__NINE____SIX____FOUR____SIX____SIX______FOUR____SIX______ONE__ or gp_EGW__ZERO____EIGHT____SEVEN____SEVEN____FIVE______FOUR____SIX______ONE__ or gp_EGW__ZERO____TWO____FOUR____ZERO____FOUR______FOUR____SIX______ONE__ or gp_EGW__ZERO____FIVE____FIVE____ZERO____NINE______FOUR____SIX______ONE__.
- CMP-N-acetyl-β-neuraminate + a type 2 histo-blood group antigen precursor disaccharide -> an N-acetyl-α-neuraminyl-(2→3)-β-D-galactosyl-(1→4)-N-acetyl-β-D-glucosaminyl-R + CMP + H+ in the cytosol. type 2 precursor disaccharide α-2,3-sialyltransferase, encoded by gp_EGW__ZERO____EIGHT____ONE____ONE____FIVE______FOUR____SIX______ONE__ or gp_EGV__NINE____NINE____SEVEN____ONE____ZERO______FOUR____SIX______ONE__.
- GDP-β-L-fucose + an N-acetyl-α-neuraminyl-(2→3)-β-D-galactosyl-(1→4)-N-acetyl-β-D-glucosaminyl-R -> a sialyl-Lewis x epitope + H+ + GDP in the cytosol. α(2,3)sialyl-N-acetyllactosamine α-3-fucosyltransferase, encoded by gp_EGV__NINE____THREE____SEVEN____THREE____THREE______FOUR____SIX______ONE__ or gp_EGV__NINE____THREE____SEVEN____THREE____FOUR______FOUR____SIX______ONE__ or gp_EGW__ZERO____ONE____ZERO____SIX____SEVEN______FOUR____SIX______ONE__.
- GDP-β-L-fucose + a type 2 histo-blood group antigen precursor disaccharide -> a Lewis x epitope + H+ + GDP in the cytosol. α-(1,3)-fucosyltransferase, encoded by gp_EGV__NINE____THREE____SEVEN____THREE____THREE______FOUR____SIX______ONE__ or gp_EGV__NINE____THREE____SEVEN____THREE____FOUR______FOUR____SIX______ONE__ or gp_EGW__ZERO____ONE____ZERO____SIX____SEVEN______FOUR____SIX______ONE__.
- UDP-N-acetyl-α-D-galactosamine + an H type 2 histo-blood group antigen -> H+ + an A type 2 histo-blood group antigen + UDP in the cytosol. type 2 H-antigen N-acetyl-α-D-galactosaminyltransferase, encoded by gp_EGW__ZERO____SIX____NINE____ZERO____THREE______FOUR____SIX______ONE__ or gp_EGW__ONE____THREE____SEVEN____ZERO____TWO______FOUR____SIX______ONE__ or gp_EGW__ONE____FOUR____TWO____TWO____NINE______FOUR____SIX______ONE__ or gp_EGV__NINE____NINE____SIX____NINE____NINE______FOUR____SIX______ONE__ or gp_EGW__ZERO____SEVEN____TWO____THREE____ZERO______FOUR____SIX______ONE__.
- GDP-β-L-fucose + an A type 2 histo-blood group antigen -> an A (Lewis y) histo-blood group epitope + H+ + GDP in the cytosol. A type 2 antigen 3-L-fucosyltransferase, encoded by gp_EGV__NINE____THREE____SEVEN____THREE____THREE______FOUR____SIX______ONE__ or gp_EGV__NINE____THREE____SEVEN____THREE____FOUR______FOUR____SIX______ONE__ or gp_EGW__ZERO____ONE____ZERO____SIX____SEVEN______FOUR____SIX______ONE__.
- UDP-α-D-galactose + an H type 2 histo-blood group antigen -> a B type 2 histo-blood group antigen + UDP + H+ in the cytosol. type 2 H-antigen N-acetyl-α-D-galactosaminyltransferase, encoded by gp_EGW__ZERO____SIX____NINE____ZERO____THREE______FOUR____SIX______ONE__ or gp_EGW__ONE____THREE____SEVEN____ZERO____TWO______FOUR____SIX______ONE__ or gp_EGW__ONE____FOUR____TWO____TWO____NINE______FOUR____SIX______ONE__ or gp_EGV__NINE____NINE____SIX____NINE____NINE______FOUR____SIX______ONE__ or gp_EGW__ZERO____SEVEN____TWO____THREE____ZERO______FOUR____SIX______ONE__.
- GDP-β-L-fucose + a B type 2 histo-blood group antigen -> H+ + a B (Lewis y) histo-blood group epitope + GDP in the cytosol. B type 2 antigen 3-L-fucosyltransferase, encoded by gp_EGV__NINE____THREE____SEVEN____THREE____THREE______FOUR____SIX______ONE__ or gp_EGV__NINE____THREE____SEVEN____THREE____FOUR______FOUR____SIX______ONE__ or gp_EGW__ZERO____ONE____ZERO____SIX____SEVEN______FOUR____SIX______ONE__.
- GDP-β-L-fucose + an H type 2 histo-blood group antigen -> a Lewis y epitope + H+ + GDP in the cytosol. H type 2 antigen 3-L-fucosyltransferase, encoded by gp_EGV__NINE____THREE____SEVEN____THREE____THREE______FOUR____SIX______ONE__ or gp_EGV__NINE____THREE____SEVEN____THREE____FOUR______FOUR____SIX______ONE__ or gp_EGW__ZERO____ONE____ZERO____SIX____SEVEN______FOUR____SIX______ONE__.

Subsystem: ABH and Lewis epitopes biosynthesis from type 2 precursor disaccharide